Pathway: Mismatch repair - Ralstonia pickettii 12D
KEGG pathway rpf03430
Organism: Ralstonia pickettii 12D (Prokaryotes > Bacteria > Betaproteobacteria > Ralstonia)
Derived from the reference map by orthology, which does not show that the pathway is active here.
Class: Genetic Information Processing > Replication and repair

Genes
  Rpic12D_1089: DNA mismatch repair protein MutS [K03555]
  Rpic12D_2430: DNA mismatch repair protein MutL [K03572]
  Rpic12D_0207: UvrD/REP helicase [K03657; EC 5.6.2.4]
  Rpic12D_1045: UvrD/REP helicase [K03657; EC 5.6.2.4]
  Rpic12D_2047: UvrD/REP helicase [K03657; EC 5.6.2.4]
  Rpic12D_2792: DNA helicase II [K03657; EC 5.6.2.4]
  Rpic12D_4241: UvrD/REP helicase [K03657; EC 5.6.2.4]
  Rpic12D_4971: DNA helicase II [K03657; EC 5.6.2.4]
  Rpic12D_5096: UvrD/REP helicase [K03657; EC 5.6.2.4]
  Rpic12D_3059: Exodeoxyribonuclease I [K01141; EC 3.1.11.1]
  Rpic12D_2398: exodeoxyribonuclease VII, large subunit [K03601; EC 3.1.11.6]
  Rpic12D_2035: exodeoxyribonuclease VII, small subunit [K03602; EC 3.1.11.6]
  Rpic12D_1054: single-stranded-DNA-specific exonuclease RecJ [K07462; EC 3.1.-.-]
  Rpic12D_0304: single-strand binding protein [K03111]
  Rpic12D_0643: single-strand binding protein/Primosomal replication protein n [K03111]
  Rpic12D_4671: single-strand binding protein [K03111]
  Rpic12D_5215: single-strand binding protein [K03111]
  Rpic12D_5424: single-strand binding protein [K03111]
  Rpic12D_2008: DNA polymerase III, alpha subunit [K02337; EC 2.7.7.7]
  Rpic12D_0002: DNA polymerase III, beta subunit [K02338; EC 2.7.7.7]
  Rpic12D_1127: DNA polymerase III, subunits gamma and tau [K02343; EC 2.7.7.7]
  Rpic12D_2571: DNA polymerase III, delta subunit [K02340; EC 2.7.7.7]
  Rpic12D_1465: DNA polymerase III, delta prime subunit [K02341; EC 2.7.7.7]
  Rpic12D_0451: Exonuclease RNase T and DNA polymerase III [K02342; EC 2.7.7.7]
  Rpic12D_1751: DNA polymerase III, epsilon subunit [K02342; EC 2.7.7.7]
  Rpic12D_4798: Exonuclease RNase T and DNA polymerase III [K02342; EC 2.7.7.7]
  Rpic12D_2218: DNA polymerase III chi subunit HolC [K02339; EC 2.7.7.7]
  Rpic12D_1336: DNA ligase, NAD-dependent [K01972; EC 6.5.1.2]
